A KEGG organism pathway
Organism: Burkholderia thailandensis E264 (Prokaryotes > Bacteria > Betaproteobacteria > Burkholderia)
Genes are placed on KEGG's reference pathway by orthology. The organism may not use every step.

## Reaction sequence 1
1) L-Tyrosine <=> 3-(4-Hydroxyphenyl)pyruvate. L-Tyrosine + 2-Oxoglutarate <=> 3-(4-Hydroxyphenyl)pyruvate + L-Glutamate (R00734, EC 2.6.1.57, 2.6.1.9). Catalysed by histidinol-phosphate aminotransferase: hisC-1 (BTH_I0471), hisC-2 (BTH_I2992); aromatic-amino-acid transaminase: BTH_II1593, BTH_II2037, BTH_II2280.
2) 3-(4-Hydroxyphenyl)pyruvate => Homogentisate. 3-(4-Hydroxyphenyl)pyruvate + Oxygen <=> Homogentisate + CO2 (R02521, EC 1.13.11.27). Catalysed by 4-hydroxyphenylpyruvate dioxygenase: hppD (BTH_I3106), BTH_II1222.
3) Homogentisate => 4-Maleylacetoacetate. Homogentisate + Oxygen <=> 4-Maleylacetoacetate (R02519, EC 1.13.11.5). Catalysed by homogentisate 1,2-dioxygenase: hmgA (BTH_I1397).
4) 4-Maleylacetoacetate <=> 4-Fumarylacetoacetate (R03181, EC 5.2.1.2). Catalysed by maleylacetoacetate isomerase: maiA (BTH_I0465).
5) 4-Fumarylacetoacetate => Acetoacetate + Fumarate. Acetoacetate + Fumarate <=> 4-Fumarylacetoacetate + H2O (R01364, EC 3.7.1.2). Catalysed by fumarylacetoacetase: fahA (BTH_I1398); fumarylacetoacetate (FAA) hydrolase: BTH_I0362.

## Reaction sequence 2
1) 3,4-Dihydroxyphenylacetate <=> 2-Hydroxy-5-carboxymethylmuconate semialdehyde. 3,4-Dihydroxyphenylacetate + Oxygen <=> 2-Hydroxy-5-carboxymethylmuconate semialdehyde (R03303, EC 1.13.11.15). Catalysed by 3,4-dihydroxyphenylacetate 2,3-dioxygenase: hpaD (BTH_II1732).
2) 2-Hydroxy-5-carboxymethylmuconate semialdehyde <=> 5-Carboxymethyl-2-hydroxymuconate. 2-Hydroxy-5-carboxymethylmuconate semialdehyde + NAD+ + H2O <=> 5-Carboxymethyl-2-hydroxymuconate + NADH + H+ (R04418, EC 1.2.1.60). Catalysed by 5-carboxymethyl-2-hydroxymuconic-semialdehyde dehydrogenase: hpaE (BTH_II1733).
3) 5-Carboxymethyl-2-hydroxymuconate <=> 5-Carboxy-2-oxohept-3-enedioate (R04379, EC 5.3.3.10). Catalysed by 5-carboxymethyl-2-hydroxymuconate isomerase: hpcD (BTH_II1731).
4) 5-Carboxy-2-oxohept-3-enedioate => 2-Hydroxyhepta-2,4-dienedioate. 5-Carboxy-2-oxohept-3-enedioate <=> 2-Hydroxyhepta-2,4-dienedioate + CO2 (R04380, EC 4.1.1.68). Catalysed by 5-oxopent-3-ene-1,2,5-tricarboxylate decarboxylase / 2-hydroxyhepta-2,4-diene-1,7-dioate isomerase: hpaG-1 (BTH_II1734), hpaG-2 (BTH_II1735).
5) 2-Hydroxyhepta-2,4-dienedioate <=> 2-Oxohept-3-enedioate. 2-Oxohept-3-enedioate <=> 2-Hydroxyhepta-2,4-dienedioate (R04134, EC 5.3.3.-). Catalysed by 5-oxopent-3-ene-1,2,5-tricarboxylate decarboxylase / 2-hydroxyhepta-2,4-diene-1,7-dioate isomerase: hpaG-1, hpaG-2.

## Further reactions
  L-Tyrosine => 3,4-Dihydroxy-L-phenylalanine. L-Tyrosine + Oxygen <=> 3,4-Dihydroxy-L-phenylalanine + H2O (R00731, EC 1.14.18.1). Catalysed by tyrosinase: BTH_II0649.
  3,4-Dihydroxyphenylacetaldehyde => 3,4-Dihydroxyphenylacetate. 3,4-Dihydroxyphenylacetaldehyde + NAD+ + H2O <=> 3,4-Dihydroxyphenylacetate + NADH + H+ (R03300, EC 1.2.1.39). Catalysed by phenylacetaldehyde dehydrogenase: BTH_I0050, pad (BTH_II0330), BTH_II1537.
  5,6-Dihydroxyindole => Indole-5,6-quinone. 2 5,6-Dihydroxyindole + Oxygen <=> 2 Indole-5,6-quinone + 2 H2O (R04884, EC 1.14.18.1). Catalysed by tyrosinase: BTH_II0649.
  4-Hydroxyphenylacetaldehyde <=> 4-Hydroxyphenylacetate. 4-Hydroxyphenylacetaldehyde + NAD+ + H2O <=> 4-Hydroxyphenylacetate + NADH + H+ (R02695, EC 1.2.1.39). Catalysed by phenylacetaldehyde dehydrogenase: BTH_I0050, pad, BTH_II1537.
  3-Fumarylpyruvate => Pyruvate + Fumarate. 3-Fumarylpyruvate + H2O <=> Fumarate + Pyruvate (R01085, EC 3.7.1.20). Catalysed by fumarylpyruvate hydrolase: BTH_II1389.
  4-Hydroxyphenylacetate => 3,4-Dihydroxyphenylacetate. 4-Hydroxyphenylacetate + Oxygen + NADH + H+ <=> 3,4-Dihydroxyphenylacetate + NAD+ + H2O (R02698, EC 1.14.14.9). Catalysed by flavin reductase (NADH): hpaC (BTH_II0316).
  L-Tyrosine => Dopaquinone. 3,4-Dihydroxy-L-phenylalanine + L-Tyrosine + Oxygen <=> Dopaquinone + 3,4-Dihydroxy-L-phenylalanine + H2O (R02078, EC 1.14.18.1). Catalysed by tyrosinase: BTH_II0649.
  2-Hydroxyhepta-2,4-dienedioate => 2,4-Dihydroxyhept-2-enedioate. 2-Hydroxyhepta-2,4-dienedioate + H2O <=> 2,4-Dihydroxyhept-2-enedioate (R06897, EC 4.2.1.-). Catalysed by 2-oxo-hept-3-ene-1,7-dioate hydratase: hpaH (BTH_II1730).
  2,4-Dihydroxyhept-2-enedioate => Succinate semialdehyde. Succinate semialdehyde + Pyruvate <=> 2,4-Dihydroxyhept-2-enedioate (R01647, EC 4.1.2.52). Catalysed by 4-hydroxy-2-oxoheptanedioate aldolase: hpaI (BTH_II1729).
  Succinate semialdehyde => Succinate. Succinate semialdehyde + NAD+ + H2O <=> Succinate + NADH + H+ (R00713, EC 1.2.1.16). Catalysed by succinate-semialdehyde dehydrogenase / glutarate-semialdehyde dehydrogenase: BTH_II2120.
  Succinate semialdehyde => Succinate. Succinate semialdehyde + NADP+ + H2O <=> Succinate + NADPH + H+ (R00714, EC 1.2.1.16, 1.2.1.79). Catalysed by succinate-semialdehyde dehydrogenase / glutarate-semialdehyde dehydrogenase: BTH_II2120.
  2-Oxohept-3-enedioate => 2,4-Dihydroxyhept-2-enedioate. 2-Oxohept-3-enedioate + H2O <=> 2,4-Dihydroxyhept-2-enedioate (R04132, EC 4.2.1.-). Catalysed by 2-oxo-hept-3-ene-1,7-dioate hydratase: hpaH.
  3-Hydroxyphenylacetate => 3,4-Dihydroxyphenylacetate. 3-Hydroxyphenylacetate + Oxygen + NADH + H+ <=> 3,4-Dihydroxyphenylacetate + NAD+ + H2O (R03299, EC 1.14.14.9). Catalysed by flavin reductase (NADH): hpaC.
  3,4-Dihydroxyphenylethyleneglycol <=> 3,4-Dihydroxymandelaldehyde. 3,4-Dihydroxyphenylethyleneglycol + NAD+ <=> 3,4-Dihydroxymandelaldehyde + NADH + H+ (R04880, EC 1.1.1.1). Catalysed by S-(hydroxymethyl)glutathione dehydrogenase / alcohol dehydrogenase: BTH_I0686; alcohol dehydrogenase, propanol-preferring: BTH_II0428, BTH_II0459; alcohol dehydrogenase: BTH_I2335.

This pathway is Tyrosine metabolism - Burkholderia thailandensis E264.
KEGG pathway bte00350
Class: Metabolism > Amino acid metabolism

## Modules complete in this genome
  Tyrosine degradation, tyrosine => homogentisate (M00044)
  Homoprotocatechuate degradation, homoprotocatechuate => 2-oxohept-3-enedioate (M00533)
